One subsystem of 1428.0 (lanl/friendlyNets), a genome-scale metabolic model of Bacillus thuringiensis: 15 reactions and 19 genes.
The model file names no subsystems; reactions are grouped by the subsystem or pathway that their identifiers have in BiGG, VMH, KEGG or MetaCyc, so a group may be only a fragment of its pathway.

1. 5-Amino-2-oxopentanoate:2-oxoglutarate aminotransferase, EC 2.6.1.9
   L-histidinol-phosphate + 2-Oxoglutarate <-> imidazole acetol-phosphate + L-Glutamate  (cytosol)
   Genes: (WP_001264022.1 or WP_001197269.1) and (WP_001264022.1 or WP_001197269.1)

2. N-Formimino-L-glutamate formiminohydrolase, EC 3.5.3.8
   Formamide + L-Glutamate -> H2O + N-Formimino-L-glutamate  (cytosol)
   Genes: WP_000399815.1

3. 1-(5-phospho-D-ribosyl)-ATP:diphosphate phospho-alpha-D-ribosyl-transferase, EC 2.4.2.17
   ATP + PRPP -> Phosphoribosyl-ATP + PPi + H+  (cytosol)
   Genes: WP_253265862.1 or WP_253265863.1 or WP_001244492.1

4. Phosphoribosyl-ATP pyrophosphohydrolase, EC 3.6.1.31
   H2O + Phosphoribosyl-ATP -> PPi + 2 H+ + Phosphoribosyl-AMP  (cytosol)
   Genes: WP_000426355.1

5. 1-(5-phospho-D-ribosyl)-AMP 1,6-hydrolase, EC 3.5.4.19
   Phosphoribosyl-AMP + H2O <-> phosphoribosylformiminoaicar-phosphate  (cytosol)
   Genes: WP_000803959.1

6. N-(5'-Phospho-D-ribosylformimino)-5-amino-1- (5''-phospho-D-ribosyl)-4-imidazolecarboxamide ketol-isomerase, EC 5.3.1.16
   H+ + phosphoribosylformiminoaicar-phosphate <-> phosphoribulosylformimino-AICAR-phosphate  (cytosol)
   Genes: WP_000402289.1

7. Imidazole-glycerol-3-phosphate synthase, EC 2.4.2.-, 4.1.3.-, 4.3.2.10
   L-Glutamine + phosphoribulosylformimino-AICAR-phosphate -> D-erythro-imidazol-glycerol-phosphate + L-Glutamate + 2 H+ + AICAR  (cytosol)
   Genes: WP_000880104.1 or WP_000560346.1

8. D-erythro-1-(Imidazol-4-yl)glycerol 3-phosphate hydro-lyase, EC 4.2.1.19
   D-erythro-imidazol-glycerol-phosphate -> H2O + imidazole acetol-phosphate  (cytosol)
   Genes: WP_001249962.1

9. L-Histidinol-phosphate phosphohydrolase, EC 3.1.3.15
   H2O + L-histidinol-phosphate -> L-Histidinol + Phosphate  (cytosol)
   Genes: WP_000861857.1

10. L-Histidinol:NAD+ oxidoreductase, EC 1.1.1.23
   NAD + L-Histidinol <-> L-Histidinal + NADH + H+  (cytosol)
   Genes: WP_000402915.1

11. L-Histidinal:NAD+ oxidoreductase, EC 1.1.1.23
   H2O + NAD + L-Histidinal -> NADH + 2 H+ + L-Histidine  (cytosol)
   Genes: WP_000402915.1

12. L-histidine ammonia-lyase (urocanate-forming), EC 4.3.1.3
   L-Histidine -> Urocanate + NH3  (cytosol)
   Genes: WP_000631844.1

13. 4,5-Dihydro-4-oxo-5-imidazolepropanoate hydro-lyase, EC 4.2.1.49
   H+ + 4-Imidazolone-5-propanoate <-> H2O + Urocanate  (cytosol)
   Genes: WP_000416938.1

14. 4-imidazolone-5-propanoate amidohydrolase, EC 3.5.2.7
   4-Imidazolone-5-propanoate + H2O + H+ -> N-Formimino-L-glutamate  (cytosol)
   Genes: WP_130055193.1

15. Imidazole acetaldehyde:NAD+ oxidoreductase, EC 1.2.1.3
   Imidazole acetaldehyde + H2O + NAD -> 4-Imidazoleacetate + NADH + 2 H+  (cytosol)
   Genes: WP_000028385.1 or WP_130055187.1

Genes: WP_001264022.1, WP_001197269.1, WP_000631844.1, WP_253265862.1, WP_253265863.1, WP_001244492.1, WP_000861857.1, WP_000402915.1, WP_000803959.1, WP_000402289.1, WP_130055193.1, WP_000880104.1, WP_000560346.1, WP_000028385.1, WP_130055187.1, WP_000399815.1, WP_000426355.1, WP_000416938.1, WP_001249962.1

Subsystem: Histidine metabolism